L-valine biosynthesis in Phytophthora infestans
Subsystem of phaeogem Phytophthora infestans, a genome-scale metabolic model of Phytophthora infestans. It holds 4 reactions and 9 genes.

1. (S)-2-acetolactate pyruvate-lyase (carboxylating) (ACETOLACTSYN-RXN)
   H+ + 2 pyruvate -> (S)-2-acetolactate + CO2  (cytosol)
   Genes: (PITG_03410T0) or (PITG_02740T0) or (PITG_16137T0)

2. (R)-2,3-Dihydroxy-3-methylbutanoate:NADP+ oxidoreductase (isomerizing) (ACETOLACTREDUCTOISOM-RXN)
   NADPH + H+ + (S)-2-acetolactate -> (2R)-2,3-dihydroxy-3-methylbutanoate + NADP+  (cytosol)
   Genes: (PITG_02925T0) or (PITG_01619T0 and PITG_01616T0)

3. (R)-2,3-Dihydroxy-3-methylbutanoate hydro-lyase (DIHYDROXYISOVALDEHYDRAT-RXN)
   (2R)-2,3-dihydroxy-3-methylbutanoate -> 3-methyl-2-oxobutanoate + H2O  (cytosol)
   Genes: PITG_20759T0 and PITG_22685T0

4. L-Valine:2-oxoglutarate aminotransferase (BRANCHED-CHAINAMINOTRANSFERVAL-RXN)
   L-valine + 2-oxoglutarate <-> L-glutamate + 3-methyl-2-oxobutanoate  (cytosol)
   Genes: PITG_15449T0

Genes: PITG_02925T0, PITG_01619T0, PITG_01616T0, PITG_03410T0, PITG_02740T0, PITG_16137T0, PITG_15449T0, PITG_20759T0, PITG_22685T0